One subsystem of AGORA2 Staphylococcus aureus M0075, a genome-scale metabolic model of Staphylococcus aureus M0075, version 2.01: 11 reactions and 11 genes.

- D-Erythrose 4-phosphate + H2O + Phosphoenolpyruvate → 2-Dehydro-3-deoxy-D-arabino-heptonate 7-phosphate + phosphate in the cytosol. 3-deoxy-D-arabino-heptulosonate 7-phosphate synthetase (EC 4.1.2.15), encoded by unknown gene and I889_RS08100 and unknown gene. MetaNetX MNXR1486.
- 2-Dehydro-3-deoxy-D-arabino-heptonate 7-phosphate → 3-Dehydroquinate + phosphate in the cytosol. 3-dehydroquinate synthase (EC 4.2.3.4), encoded by I889_RS06785. MetaNetX MNXR1594.
- 3-Dehydroquinate → 3-Dehydroshikimate + H2O in the cytosol. 3-dehydroquinate dehydratase, irreversible (EC 4.2.1.10), encoded by I889_RS17180. MetaNetX MNXR55233.
- 3-Dehydroshikimate + H+ + NADPH ⇌ NADP+ + Shikimate in the cytosol. shikimate dehydrogenase (EC 1.1.1.25), encoded by I889_RS07420. MetaNetX MNXR55917.
- ATP + Shikimate → ADP + H+ + Shikimate 5-phosphate in the cytosol. shikimate kinase (EC 2.7.1.71), encoded by 1303780.3.633_1.peg. MetaNetX MNXR4842.
- Phosphoenolpyruvate + Shikimate 5-phosphate ⇌ 5-O-(1-Carboxyvinyl)-3-phosphoshikimate + phosphate in the cytosol. 3-phosphoshikimate 1-carboxyvinyltransferase (EC 2.5.1.19), encoded by 1303780.3.557_6.peg. MetaNetX MNXR4464.
- 5-O-(1-Carboxyvinyl)-3-phosphoshikimate → chorismate + phosphate in the cytosol. chorismate synthase (EC 4.2.3.5), encoded by 1303780.3.559.peg. MetaNetX MNXR1160.
- chorismate → Prephenate in the cytosol. chorismate mutase (EC 5.4.99.5), encoded by 1303780.3.828_10.peg. MetaNetX MNXR1159.
- L-Arogenate + Oxaloacetate ⇌ L-aspartate + Prephenate in the cytosol. L-arogenate:2-oxoglutarate aminotransferase (EC 2.6.1.57), encoded by 1303780.3.1086_21.peg or 1303780.3.2528_17.peg. MetaNetX MNXR8691.
- H+ + Prephenate → CO2 + H2O + keto-phenylpyruvate in the cytosol. prephenate dehydratase (EC 4.2.1.51), encoded by 1303780.3.1065_13.peg. MetaNetX MNXR4404.
- 2-Oxoglutarate + L-phenylalanine ⇌ L-glutamate + keto-phenylpyruvate in the cytosol. Phenylalanine Transaminase (EC 2.6.1.1, 2.6.1.42, 2.6.1.5, 2.6.1.57, 2.6.1.58, 2.6.1.9), encoded by 1303780.3.1086_21.peg or 1303780.3.2528_17.peg. Rhea 25155; KEGG R00694; MetaNetX MNXR102631.

Genes: 1303780.3.828_10.peg, 1303780.3.559.peg, I889_RS08100, I889_RS06785, I889_RS17180, 1303780.3.1086_21.peg, 1303780.3.2528_17.peg, 1303780.3.1065_13.peg, 1303780.3.557_6.peg, I889_RS07420, 1303780.3.633_1.peg

Subsystem: Phenylalanine metabolism